Pathway: Selenocompound metabolism - Sphingomonas sp. FARSPH
KEGG pathway sphf00450
Organism: Sphingomonas sp. FARSPH (Prokaryotes > Bacteria > Alphaproteobacteria > Sphingomonas)
Derived from the reference map by orthology, which does not show that the pathway is active here.
Class: Metabolism > Metabolism of other amino acids

## Reactions
L-Selenocysteine => L-Alanine + Hydrogen selenide. L-Selenocysteine + Reduced acceptor <=> Hydrogen selenide + L-Alanine + Acceptor (R03599, EC 4.4.1.16). Catalysed by cysteine desulfurase / selenocysteine lyase: DM480_10935.
Selenate => Adenylyl selenate. ATP + Selenate <=> Diphosphate + Adenylyl selenate (R04929, EC 2.7.7.4). Catalysed by bifunctional enzyme CysN/CysC: DM480_13875; sulfate adenylyltransferase subunit 2: DM480_13880.
L-Selenocystathionine => Selenohomocysteine. L-Selenocystathionine + H2O <=> Selenohomocysteine + Ammonia + Pyruvate (R04941, EC 4.4.1.13). Catalysed by cysteine-S-conjugate beta-lyase: metC (DM480_09770).
Selenohomocysteine => L-Selenomethionine. Selenohomocysteine + 5-Methyltetrahydropteroyltri-L-glutamate <=> L-Selenomethionine + Tetrahydropteroyltri-L-glutamate (R09365, EC 2.1.1.13, 2.1.1.14). Catalysed by 5-methyltetrahydrofolate--homocysteine methyltransferase: metH (DM480_03040), DM480_03045; 5-methyltetrahydropteroyltriglutamate--homocysteine methyltransferase: DM480_07725.
L-Selenomethionine => Methaneselenol. L-Selenomethionine + H2O <=> Methaneselenol + Ammonia + 2-Oxobutanoate (R04770, EC 4.4.1.11). Catalysed by methionine-gamma-lyase: DM480_08355.
L-Selenomethionine => Selenomethionyl-tRNA(Met). ATP + L-Selenomethionine + tRNA(Met) <=> AMP + Diphosphate + Selenomethionyl-tRNA(Met) (R04773, EC 6.1.1.10). Catalysed by methionyl-tRNA synthetase: DM480_14040.
Selenite => Hydrogen selenide. Hydrogen selenide + 3 NADP+ + 3 H2O <=> Selenite + 3 NADPH + 5 H+ (R03596, EC 1.8.1.9). Catalysed by thioredoxin reductase (NADPH): DM480_00620, trxB (DM480_00970), trxB (DM480_04650).
Methylselenic acid => Methaneselenol. 2 NADPH + 2 H+ + Methylselenic acid <=> 2 NADP+ + 2 H2O + Methaneselenol (R09372, EC 1.8.1.9). Catalysed by thioredoxin reductase (NADPH): DM480_00620, trxB.
